One carbon pool by folate in an organism or community that the file does not name
Subsystem of metabolic-reactions (AgileBioFoundry/synelcyc), a genome-scale metabolic model of an organism or community that the file does not name. It holds 3 reactions.
The model file names no subsystems; reactions are grouped by the subsystem or pathway that their identifiers have in BiGG, VMH, KEGG or MetaCyc, so a group may be only a fragment of its pathway.

1. 1.5.1.15-RXN
   a 5,10-methylenetetrahydrofolate + NAD+ => a 5,10-methenyltetrahydrofolate + NADH  (CCO-CYTOSOL)

2. 1.5.1.20-RXN
   a 5,10-methylenetetrahydrofolate + H+ + NADH => a 5-methyltetrahydrofolate + NAD+  (CCO-CYTOSOL)

3. 5-FORMYL-THF-CYCLO-LIGASE-RXN, EC 6.3.3.2
   a (6S)-5-formyltetrahydrofolate + ATP => a 5,10-methenyltetrahydrofolate + ADP + phosphate  (CCO-CYTOSOL)